One subsystem of SRR9220478.asm1 (Gibbons-Lab/2021_microbiome_course_data), a genome-scale metabolic model of an organism or community that the file does not name: 4 reactions and 2 genes.
The model file names no subsystems; reactions are grouped by the subsystem or pathway that their identifiers have in BiGG, VMH, KEGG or MetaCyc, so a group may be only a fragment of its pathway.

- L-Arogenate -> CO2 + H2O + L-Phenylalanine in the cytosol. L-Arogenate hydro-lyase (EC 4.2.1.51, 4.2.1.91), encoded by k141_16_51.
- NADP+ + Quinate <-> 3-Dehydroquinate + H+ + NADPH in the cytosol. Quinate dehydrogenase  NADP, encoded by k141_46_85.
- 3-Dehydroshikimate + H+ + NADH -> NAD+ + Shikimate in the cytosol. SKDH_1, encoded by k141_46_85.
- Chorismate + Ammonium -> Anthranilate + H2O + H+ + Pyruvate in the cytosol. Anthranilate synthase 2 (EC 4.1.3.27), no gene assigned.

Genes: k141_16_51, k141_46_85

Subsystem: Phenylalanine, tyrosine and tryptophan biosynthesis